Cardiolipin Biosynthesis CL(10:0/a-15:0/18:2(9Z,11Z)/a-21:0) (SMP0179661, PW181353)

Organism: Homo sapiens
Category: Metabolic

Reactions among these elements
1. Dihydroxyacetone phosphate + NADH => Glycerol 3-phosphate + NAD; catalyst: Glycerol-3-phosphate dehydrogenase [NAD(+)], cytoplasmic (GPD1)
2. Decanoyl-CoA + Glycerol 3-phosphate => Coenzyme A + LysoPA(10:0/0:0); catalyst: Glycerol-3-phosphate acyltransferase (GPAM), glycerol-3-phosphate acyltransferase
3. LysoPA(10:0/0:0) + Anteisopentadecanoyl-CoA => Coenzyme A + PA(10:0/a-15:0); catalyst: 1-Acyl-sn-glycerol-3-phosphate acyltransferase epsilon

Proteins
Glycerol-3-phosphate dehydrogenase [NAD(+)], cytoplasmic (GPD1, P21695); 1-Acyl-sn-glycerol-3-phosphate acyltransferase epsilon (AGPAT5, Q9NUQ2); Phosphatidate cytidylyltransferase 2 (CDS2, O95674); CDP-diacylglycerol--glycerol-3-phosphate 3-phosphatidyltransferase, mitochondrial (PGS1, Q32NB8); Phosphatidylglycerophosphatase and protein-tyrosine phosphatase 1 (PTPMT1, Q8WUK0); Cardiolipin synthase (CRLS1, Q9UJA2); Glycerol-3-phosphate acyltransferase

Genes in the diagram
GPAM

Metabolites
Anteisopentadecanoyl-CoA; CDP-DG(18:2(9Z,11Z)/a-21:0); Coenzyme A; Cytidine monophosphate; Cytidine triphosphate; Decanoyl-CoA; Dihydroxyacetone phosphate; Glycerol 3-phosphate; Hydrogen Ion; LysoPA(10:0/0:0); NAD; NADH; PA(10:0/a-15:0); PG(16:0/16:0); Phosphate; Pyrophosphate; Water

Summary
Cardiolipin (CL) is an important component of the inner mitochondrial membrane where it constitutes about 20% of the total lipid composition. It is essential for the optimal function of numerous enzymes that are involved in mitochondrial energy metabolism (Wikipedia). Cardiolipin biosynthesis occurs mainly in the mitochondria, but there also exists an alternative synthesis route for CDP-diacylglycerol that takes place in the endoplasmic reticulum. This second route may supplement this pathway. All membrane-localized enzymes are coloured dark green in the image. First, dihydroxyacetone phosphate (or glycerone phosphate) from glycolysis is used by the cytosolic enzyme glycerol-3-phosphate dehydrogenase [NAD(+)] to synthesize sn-glycerol 3-phosphate. Second, the mitochondrial outer membrane enzyme glycerol-3-phosphate acyltransferase esterifies an acyl-group to the sn-1 position of sn-glycerol 3-phosphate to form 1-acyl-sn-glycerol 3-phosphate (lysophosphatidic acid or LPA). Third, the enzyme 1-acyl-sn-glycerol-3-phosphate acyltransferase converts LPA into phosphatidic acid (PA or 1,2-diacyl-sn-glycerol 3-phosphate) by esterifying an acyl-group to the sn-2 position of the glycerol backbone. PA is then transferred to the inner mitochondrial membrane to continue cardiolipin synthesis. Fourth, magnesium-dependent phosphatidate cytidylyltransferase catalyzes the conversion of PA into CDP-diacylglycerol. Fifth, CDP-diacylglycerol--glycerol-3-phosphate 3-phosphatidyltransferase synthesizes phosphatidylglycerophosphate (PGP). Sixth, phosphatidylglycerophosphatase and protein-tyrosine phosphatase dephosphorylates PGP to form phosphatidylglycerol (PG). Last, cardiolipin synthase catalyzes the synthesis of cardiolipin by transferring a phosphatidyl group from a second CDP-diacylglycerol to PG. It requires a divalent metal cation cofactor.

References
PMID 16678169, PMID 21173190, PMID 22409430, PMID 18238778, PMID 24549054, PMID 7772607, PMID 14702039, PMID 17974005